# Selenocompound metabolism - Methylomonas sp. LL1
KEGG pathway mell00450
Organism: Methylomonas sp. LL1 (Prokaryotes > Bacteria > other Gammaproteobacteria > Methylomonas)
The steps and any description are KEGG's general ones. This genome's genes are matched to them by orthology.
Class: Metabolism > Metabolism of other amino acids

Reactions:
L-Selenocysteine => L-Alanine + Hydrogen selenide. L-Selenocysteine + Reduced acceptor <=> Hydrogen selenide + L-Alanine + Acceptor (R03599, EC 4.4.1.16). Catalysed by cysteine desulfurase / selenocysteine lyase: IVG45_07875, IVG45_12935.
Hydrogen selenide => Selenophosphoric acid. ATP + Hydrogen selenide + H2O <=> AMP + Selenophosphoric acid + Orthophosphate (R03595, EC 2.7.9.3). Catalysed by selenide, water dikinase: selD (IVG45_01290).
Selenate => Adenylyl selenate. ATP + Selenate <=> Diphosphate + Adenylyl selenate (R04929, EC 2.7.7.4). Catalysed by sulfate adenylyltransferase subunit 1: cysN (IVG45_18365); sulfate adenylyltransferase subunit 2: cysD (IVG45_18360).
Selenohomocysteine => L-Selenomethionine. Selenohomocysteine + 5-Methyltetrahydropteroyltri-L-glutamate <=> L-Selenomethionine + Tetrahydropteroyltri-L-glutamate (R09365, EC 2.1.1.13). Catalysed by 5-methyltetrahydrofolate--homocysteine methyltransferase: metH (IVG45_16035).
L-Selenomethionine => Selenomethionyl-tRNA(Met). ATP + L-Selenomethionine + tRNA(Met) <=> AMP + Diphosphate + Selenomethionyl-tRNA(Met) (R04773, EC 6.1.1.10). Catalysed by methionyl-tRNA synthetase: metG (IVG45_21745).
Selenite => Hydrogen selenide. Hydrogen selenide + 3 NADP+ + 3 H2O <=> Selenite + 3 NADPH + 5 H+ (R03596, EC 1.8.1.9). Catalysed by thioredoxin reductase (NADPH): trxB (IVG45_09260).
Methylselenic acid => Methaneselenol. 2 NADPH + 2 H+ + Methylselenic acid <=> 2 NADP+ + 2 H2O + Methaneselenol (R09372, EC 1.8.1.9). Catalysed by thioredoxin reductase (NADPH): trxB.
